One subsystem of Oscillatoria-nigro-viridis (paromita98/RECONSTRUCTION-OF-GENOME-SCALE-METABOLIC-MODEL), a genome-scale metabolic model of an organism or community that the file does not name: 16 reactions and 1 gene.

1. UTP:alpha-D-glucose-1-phosphate uridylyltransferase, EC 2.7.7.64, 2.7.7.9
   UTP + Glucose-1-phosphate <-> PPi + UDP-glucose  (cytosol)

2. CTP:phosphatidate cytidyltransferase, EC 2.7.7.41
   CTP + 1,2-diacyl-sn-glycerol 3-phosphate <-> PPi + H+ + CDP-diacylglycerol  (cytosol)
   Genes: NC_019729_1_708060_707209

3. CDP-diacylglycerol synthetase (n-C12:0), EC 2.7.7.41
   CTP + 1,2-didodecanoyl-sn-glycerol 3-phosphate -> PPi + H+ + CDP-1,2-didodecanoylglycerol  (cytosol)
   Genes: NC_019729_1_708060_707209

4. CDP-diacylglycerol synthetase (n-C14:0), EC 2.7.7.41
   CTP + 1,2-ditetradecanoyl-sn-glycerol 3-phosphate -> PPi + H+ + CDP-1,2-ditetradecanoylglycerol  (cytosol)
   Genes: NC_019729_1_708060_707209

5. CDP-diacylglycerol synthetase (n-C14:1), EC 2.7.7.41
   CTP + 1,2-ditetradec-7-enoyl-sn-glycerol 3-phosphate -> PPi + H+ + CDP-1,2-ditetradec-7-enoylglycerol  (cytosol)
   Genes: NC_019729_1_708060_707209

6. CDP-diacylglycerol synthetase (n-C16:0), EC 2.7.7.41
   CTP + 1,2-dihexadecanoyl-sn-glycerol 3-phosphate -> PPi + H+ + CDP-1,2-dihexadecanoylglycerol  (cytosol)
   Genes: NC_019729_1_708060_707209

7. CDP-diacylglycerol synthetase (n-C16:1), EC 2.7.7.41
   CTP + 1,2-dihexadec-9-enoyl-sn-glycerol 3-phosphate -> PPi + H+ + CDP-1,2-dihexadec-9-enoylglycerol  (cytosol)
   Genes: NC_019729_1_708060_707209

8. CDP-diacylglycerol synthetase (n-C18:0), EC 2.7.7.41
   CTP + 1,2-dioctadecanoyl-sn-glycerol 3-phosphate -> PPi + H+ + CDP-1,2-dioctadecanoylglycerol  (cytosol)
   Genes: NC_019729_1_708060_707209

9. CDP-diacylglycerol synthetase (n-C18:1), EC 2.7.7.41
   CTP + 1,2-dioctadec-11-enoyl-sn-glycerol 3-phosphate -> PPi + H+ + CDP-1,2-dioctadec-11-enoylglycerol  (cytosol)
   Genes: NC_019729_1_708060_707209

10. isoheptadecanoyl-phosphatidate cytidylyltransferase, EC 2.7.7.41
   CTP + 1,2-diisoheptadecanoyl-sn-glycerol 3-phosphate <-> PPi + H+ + CDP-1,2-diisoheptadecanoylglycerol  (cytosol)
   Genes: NC_019729_1_708060_707209

11. anteisoheptadecanoyl-phosphatidate cytidylyltransferase, EC 2.7.7.41
   CTP + 1,2-dianteisoheptadecanoyl-sn-glycerol 3-phosphate <-> PPi + H+ + CDP-1,2-dianteisoheptadecanoylglycerol  (cytosol)
   Genes: NC_019729_1_708060_707209

12. isotetradecanoyl-phosphatidate cytidylyltransferase, EC 2.7.7.41
   CTP + 1,2-diisotetradecanoyl-sn-glycerol 3-phosphate <-> PPi + H+ + CDP-1,2-diisotetradecanoylglycerol  (cytosol)
   Genes: NC_019729_1_708060_707209

13. isopentadecanoyl-phosphatidate cytidylyltransferase, EC 2.7.7.41
   CTP + 1,2-diisopentadecanoyl-sn-glycerol 3-phosphate <-> PPi + H+ + CDP-1,2-diisopentadecanoylglycerol  (cytosol)
   Genes: NC_019729_1_708060_707209

14. anteisopentadecanoyl-phosphatidate cytidylyltransferase, EC 2.7.7.41
   CTP + 1,2-dianteisopentadecanoyl-sn-glycerol 3-phosphate <-> PPi + H+ + CDP-1,2-dianteisopentadecanoylglycerol  (cytosol)
   Genes: NC_019729_1_708060_707209

15. isohexadecanoyl-phosphatidate cytidylyltransferase, EC 2.7.7.41
   CTP + 1,2-diisohexadecanoyl-sn-glycerol 3-phosphate <-> PPi + H+ + CDP-1,2-diisohexadecanoylglycerol  (cytosol)
   Genes: NC_019729_1_708060_707209

16. CDP-2-O-(3'-hydroxy)geranyl-3-O-geranyl-sn-glycerol synthase, EC 2.7.7.41
   CTP + 2-O-(3’-hydroxy)geranyl-3-O-geranyl-sn-glycerol -> PPi + CDP-2-O-(3’-hydroxy)geranyl-3-O-geranyl-sn-glycerol  (cytosol)
   Genes: NC_019729_1_708060_707209

Subsystem: type I lipoteichoic acid biosynthesis (S. aureus)